AGORA2 Streptococcus agalactiae GB00003: Nucleotide interconversion
Organism: Streptococcus agalactiae GB00003
70 reactions and 49 genes.

- 2,3-cyclic UMP(1-) + H2O => 3-UMP(2-) + H+ in the cytosol. 2,3-Cyclic UMP 3-nucleotidohydrolase (EC 3.1.4.16), encoded by SAG0301_RS116165 or WP_000033928.1.
- 2,3-Cyclic CMP + H2O => 3-cmp + H+ in the cytosol. 2,3-Cyclic CMP 3-nucleotidohydrolase (EC 3.1.4.16), encoded by SAG0301_RS116165 or WP_000033928.1.
- 2,3-Cyclic AMP + H2O => 3-AMP(2-) + H+ in the cytosol. 2,3-Cyclic AMP 3-nucleotidohydrolase (EC 3.1.4.16), encoded by SAG0301_RS116165 or WP_000033928.1.
- 2,3-Cyclic GMP + H2O => 3-GMP + H+ in the cytosol. 2,3-Cyclic GMP 3-nucleotidohydrolase (EC 3.1.4.16), encoded by SAG0301_RS116165 or WP_000033928.1.
- AMP + ATP <=> 2 ADP in the cytosol. Adenylate Kinase (EC 2.7.4.3), encoded by 1154892.3.394_17.peg.
- AMP + GTP <=> ADP + GDP in the cytosol. Adentylate Kinase (GTP) (EC 2.7.4.10, 2.7.4.4), encoded by 1154892.3.394_17.peg.
- ATP => 3,5-cyclic AMP(1-) + Diphosphate in the cytosol. Adenylate Cyclase (EC 4.6.1.1), encoded by (SAG0301_RS112725 or WP_000149079.1) or (WP_000149079.1 or SAG0301_RS112725).
- ADPribose + H2O => AMP + 2 H+ + alpha-D-Ribose 5-phosphate in the cytosol. ADPribose Diphosphatase (EC 3.6.1.13), encoded by QOR44_RS07540 [WP_000344991.1] or SAG0301_RS120245.
- H2O + adenosine 3,5-bismonophosphate(4-) => AMP + phosphate in the cytosol. 3, 5-Bisphosphate Nucleotidase (EC 3.1.3.7, 3.1.3.97), no gene assigned.
- ATP + Cytidine => ADP + CMP + H+ in the cytosol. ATPcytidine 5-Phosphotransferase (EC 2.7.1.213, 2.7.1.48), encoded by SAG0301_RS117335 or udk [WP_001227823.1].
- Cytidine + GTP => CMP + GDP + H+ in the cytosol. cytidine kinase (GTP) (EC 2.7.1.213, 2.7.1.48), encoded by SAG0301_RS117335 or udk [WP_001227823.1].
- ATP + CMP <=> ADP + CDP in the cytosol. Cytidylate Kinase (CMP) (EC 2.7.4.14, 2.7.4.25), encoded by cmk [WP_001084720.1] or SAG0301_RS119030.
- AMP + CTP <=> ADP + CDP in the cytosol. adenylate kinase (CTP), encoded by 1154892.3.394_17.peg.
- ATP + CDP <=> ADP + CTP in the cytosol. Nucleoside-Diphosphate Kinase (ATP:CDP) (EC 2.7.4.6), encoded by SAG0301_RS116985 or WP_000438314.1.
- CTP + Reduced thioredoxin => dCTP + H2O + Oxidized thioredoxin in the cytosol. ribonucleoside-triphosphate reductase (CTP) (EC 1.17.4.2), encoded by SAG0301_RS118215.
- AMP + dCTP <=> ADP + dCDP in the cytosol. adenylate kinase (dCTP), encoded by 1154892.3.394_17.peg.
- ATP + dCMP <=> ADP + dCDP in the cytosol. Cytidylate Kinase (dCMP) (EC 2.7.4.13, 2.7.4.14, 2.7.4.25), encoded by SAG0301_RS119030 or cmk [WP_001084720.1].
- ATP + dCDP <=> ADP + dCTP in the cytosol. Nucleoside-Diphosphate Kinase (ATP:dCDP) (EC 2.7.4.6), encoded by SAG0301_RS116985 or WP_000438314.1.
- CDP + Reduced thioredoxin => dCDP + H2O + Oxidized thioredoxin in the cytosol. Ribonucleoside-Diphosphate Reductase (CDP) (EC 1.17.4.1), encoded by (SAG0301_RS117375 or SAG0301_RS120130) and (SAG0301_RS120120 or SAG0301_RS117370) and (SAG0301_RS120125 or SAG0301_RS116170).
- ATP + Deoxyuridine => ADP + dUMP + H+ in the cytosol. Deoxyuridine Kinase (ATP:Deoxyuridine) (EC 2.7.1.145, 2.7.1.21), encoded by SAG0301_RS112640 or QOR44_RS05390 [WP_000068109.1].
- dUMP + 5,10-Methylenetetrahydrofolate => 7,8-Dihydrofolate + dTMP in the cytosol. Thymidylate Synthase (EC 2.1.1.45), encoded by 1154892.3.516_20.peg.
- ATP + dTMP => ADP + dTDP in the cytosol. DTMP Kinase (EC 2.7.4.12, 2.7.4.13, 2.7.4.9), encoded by WP_000715592.1 or SAG0301_RS120390.
- AMP + dTTP <=> ADP + dTDP in the cytosol. adenylate kinase (dTTP), encoded by 1154892.3.394_17.peg.
- ATP + dTDP <=> ADP + dTTP in the cytosol. Nucleoside-Diphosphate Kinase (ATP:dTDP) (EC 2.7.4.6), encoded by SAG0301_RS116985 or WP_000438314.1.
- ATP + dUMP <=> ADP + dUDP in the cytosol. ATP:dUMP Phosphotransferase (EC 3.2.1.18), encoded by gmk [WP_000003861.1] or SAG0301_RS121340.
- AMP + dUTP <=> ADP + dUDP in the cytosol. adenylate kinase (dUTP), encoded by 1154892.3.394_17.peg.
- ATP + dUDP <=> ADP + dUTP in the cytosol. Nucleoside-Diphosphate Kinase (ATP:dUDP) (EC 2.7.4.6), encoded by SAG0301_RS116985 or WP_000438314.1.
- Deoxyuridine + phosphate <=> 2-Deoxy-D-ribose 1-phosphate + uracil in the cytosol. Deoxyuridine Phosphorylase (EC 2.4.2.1, 2.4.2.2, 2.4.2.3, 2.4.2.4), encoded by (SAG0301_RS113165 or SAG0301_RS113155) or (deoD [WP_000022113.1] or WP_000173383.1).
- ATP + GDP <=> ADP + GTP in the cytosol. Nucleoside-Diphosphate Kinase (ATP:GDP) (EC 2.7.4.6), encoded by SAG0301_RS116985 or WP_000438314.1.
- ATP + dIDP <=> ADP + dITP(4-) in the cytosol. Nucleoside-Diphosphate Kinase (ATP:DIDP) (EC 2.7.4.6), encoded by WP_000438314.1.
- ATP + UDP <=> ADP + UTP in the cytosol. Nucleoside-Diphosphate Kinase (ATP:UDP) (EC 2.7.4.6), encoded by 1154892.3.1005_16.peg.
- ATP + Ammonium + UTP => ADP + CTP + 2 H+ + phosphate in the cytosol. CTP Synthase (NH3) (EC 6.3.4.2), encoded by SAG0301_RS121705 or (WP_000514048.1 or SAG0301_RS119585).
- Cytidine + UTP => CMP + H+ + UDP in the cytosol. UTPcytidine 5-phosphotransferase (EC 2.7.1.48), encoded by SAG0301_RS117335 or udk [WP_001227823.1].
- Reduced thioredoxin + UTP => dUTP + H2O + Oxidized thioredoxin in the cytosol. ribonucleoside-triphosphate reductase (UTP) (EC 1.17.4.2), encoded by SAG0301_RS118215.
- AMP + UTP <=> ADP + UDP in the cytosol. Uridine triphosphate:AMP phosphotransferase (EC 2.7.4.10), encoded by 1154892.3.394_17.peg.
- ATP + Nucleoside phosphate <=> ADP + Nucleoside diphosphate in the cytosol. ATP:nucleoside-phosphate phosphotransferase, encoded by SAG0301_RS121340 or gmk [WP_000003861.1].
- AMP + H2O => Adenosine + phosphate in the cytosol. 5-Nucleotidase (AMP) (EC 3.1.3.5), encoded by SAG0301_RS119295.
- Adenosine + ATP => ADP + AMP + H+ in the cytosol. Adenosine Kinase (EC 2.7.1.20, 2.7.1.74), encoded by SAG0301_RS118545 or coaE [WP_000930246.1].
- Adenosine + phosphate <=> Adenine + alpha-D-Ribose 1-phosphate in the cytosol. Purine-Nucleoside Phosphorylase (Adenosine) (EC 2.4.2.1), encoded by (SAG0301_RS113155 or SAG0301_RS113165) or (WP_000173383.1 or deoD [WP_000022113.1]).
- phosphate + xanthosine <=> alpha-D-Ribose 1-phosphate + Xanthine in the cytosol. Purine-Nucleoside Phosphorylase (Xanthosine) (EC 2.4.2.-, 2.4.2.1), encoded by (SAG0301_RS113165 or SAG0301_RS113155) or (deoD [WP_000022113.1] or WP_000173383.1).
- ADP + Reduced thioredoxin => dADP + H2O + Oxidized thioredoxin in the cytosol. Ribonucleoside-Diphosphate Reductase (ADP) (EC 1.17.4.1), encoded by (SAG0301_RS116170 or SAG0301_RS120125) and (SAG0301_RS117370 or SAG0301_RS120120) and (SAG0301_RS120130 or SAG0301_RS117375).
- AMP + dATP <=> ADP + dADP in the cytosol. adenylate kinase (dATP), encoded by 1154892.3.394_17.peg.
- dATP + GMP <=> dADP + GDP in the cytosol. guanylate kinase (GMPdATP) (EC 2.7.4.8), encoded by SAG0301_RS121340 or gmk [WP_000003861.1].
- ATP + dADP <=> ADP + dATP in the cytosol. Nucleoside-Diphosphate Kinase (ATP:dADP) (EC 2.7.4.6), encoded by SAG0301_RS116985 or WP_000438314.1.
- ATP + dAMP(2-) <=> ADP + dADP in the cytosol. ATP:AMP Phosphotransferase Ec:2.7.4.11, encoded by SAG0301_RS119995 or WP_001050421.1.
- GDP + Reduced thioredoxin => dGDP + H2O + Oxidized thioredoxin in the cytosol. Ribonucleoside-Diphosphate Reductase (GDP) (EC 1.17.4.1), encoded by (SAG0301_RS120120 or SAG0301_RS117370) and (SAG0301_RS116170 or SAG0301_RS120125) and (SAG0301_RS120130 or SAG0301_RS117375).
- AMP + dGTP <=> ADP + dGDP in the cytosol. adenylate kinase (dGTP), encoded by 1154892.3.394_17.peg.
- ATP + dGMP <=> ADP + dGDP in the cytosol. Deoxyguanylate Kinase (dGMP:ATP) (EC 2.7.4.12, 2.7.4.13, 2.7.4.8), encoded by (gmk [WP_000003861.1] or SAG0301_RS121340) or (gmk [WP_000003861.1] or SAG0301_RS121340).
- ATP + dGDP <=> ADP + dGTP in the cytosol. Nucleoside-Diphosphate Kinase (ATP:dGDP) (EC 2.7.4.6), encoded by SAG0301_RS116985 or WP_000438314.1.
- dGTP + H2O => Deoxyguanosine + triphosphate(5-) in the cytosol. Nucleoside triphosphate tripolyhydrolase (EC 3.1.5.1), encoded by SAG0301_RS111900.
- ATP + Deoxyguanosine => ADP + dGMP + H+ in the cytosol. ATP:Deoxyguanosine 5-Phosphotransferase (EC 2.7.1.113), encoded by (SAG0301_RS115675 and (WP_000909523.1 or SAG0301_RS115675)) or SAG0301_RS115675.
- dGMP + H2O => Deoxyguanosine + phosphate in the cytosol. 5-Nucleotidase (dGMP) (EC 3.1.3.5, 3.1.3.89), encoded by SAG0301_RS119295.
- AMP + triphosphate(5-) <=> ADP + Diphosphate in the cytosol. adenylate kinase (Inorganic triphosphate) (EC 2.7.4.3), encoded by WP_001050421.1 or SAG0301_RS119995.
- Reduced thioredoxin + UDP => dUDP + H2O + Oxidized thioredoxin in the cytosol. Ribonucleoside-Diphosphate Reductase (UDP) (EC 1.17.4.1), encoded by (SAG0301_RS120125 or SAG0301_RS116170) and (SAG0301_RS120120 or SAG0301_RS117370) and (SAG0301_RS120130 or SAG0301_RS117375).
- ATP + Reduced thioredoxin => dATP + H2O + Oxidized thioredoxin in the cytosol. ribonucleoside-triphosphate reductase (ATP) (EC 1.17.4.2), encoded by SAG0301_RS118215.
- GTP + Reduced thioredoxin => dGTP + H2O + Oxidized thioredoxin in the cytosol. ribonucleoside-triphosphate reductase (GTP) (EC 1.17.4.2), encoded by SAG0301_RS118215.
- ATP + Thymidine => ADP + dTMP + H+ in the cytosol. Thymidine Kinase (ATP:Thymidine) (EC 2.7.1.145, 2.7.1.21), encoded by QOR44_RS05390 [WP_000068109.1] or SAG0301_RS112640.
- ATP + UMP <=> ADP + UDP in the cytosol. UMP Kinase (EC 2.7.4.14, 2.7.4.22, 2.7.4.4), encoded by (WP_001050421.1 or SAG0301_RS119995) or (SAG0301_RS121340 or gmk [WP_000003861.1]).
- L-aspartate + GTP + IMP => N6-(1,2-Dicarboxyethyl)-AMP + GDP + 2 H+ + phosphate in the cytosol. Adenylosuccinate Synthase (EC 6.3.4.4), encoded by 1154892.3.1282.peg.
- Cytidine + ITP(3-) => CMP + H+ + IDP(3-) in the cytosol. ITPcytidine 5-phosphotransferase (EC 2.7.4.14), encoded by cmk [WP_001084720.1] or SAG0301_RS119030.
- ATP + IDP(3-) <=> ADP + ITP(3-) in the cytosol. Nucleoside-Diphosphate Kinase (ATP:IDP) (EC 2.7.4.6), encoded by SAG0301_RS116985 or WP_000438314.1.
- 2-deoxyadenosine + H2O + H+ => Deoxyinosine + Ammonium in the cytosol. Deoxyadenosine Deaminase (EC 3.5.4.4), encoded by WP_000189639.1 or SAG0301_RS112025.
- ATP + 2-deoxyadenosine => ADP + dAMP(2-) + H+ in the cytosol. Deoxyadenosine Kinase (EC 2.7.1.145, 2.7.1.74, 2.7.1.76), encoded by (SAG0301_RS115675 or WP_000909523.1) and SAG0301_RS115675.
- dAMP(2-) + H2O => 2-deoxyadenosine + phosphate in the cytosol. 5-Nucleotidase (dAMP) (EC 3.1.3.5, 3.1.3.89), encoded by SAG0301_RS119295.
- ATP + GMP <=> ADP + GDP in the cytosol. Guanylate Kinase (GMP:ATP) (EC 2.7.4.8), encoded by (SAG0301_RS121340 or gmk [WP_000003861.1]) or (SAG0301_RS121340 or gmk [WP_000003861.1]).
- GMP + 2 H+ + NADPH => IMP + NADP+ + Ammonium in the cytosol. GMP Reductase (EC 1.7.1.7), encoded by 1154892.3.1899.peg.
- H2O + IMP + NAD+ => H+ + NADH + Xanthosine 5-phosphate in the cytosol. IMP Dehydrogenase (EC 1.1.1.205), encoded by 1154892.3.2014_19.peg.
- ATP + L-glutamine + H2O + Xanthosine 5-phosphate => AMP + L-glutamate + GMP + 2 H+ + Diphosphate in the cytosol. GMP Synthase (EC 6.3.5.2), encoded by 1154892.3.849_17.peg.
- GMP + H2O => Guanosine + phosphate in the cytosol. 5-Nucleotidase (GMP) (EC 3.1.3.5), encoded by SAG0301_RS119295.
- H2O + Xanthosine 5-phosphate => phosphate + xanthosine in the cytosol. 5-Nucleotidase (XMP) (EC 3.1.3.5), encoded by SAG0301_RS119295.

Genes: SAG0301_RS116165, WP_000033928.1, 1154892.3.394_17.peg, WP_001050421.1, SAG0301_RS119995, SAG0301_RS112725, WP_000149079.1, SAG0301_RS118545, coaE, QOR44_RS07540, SAG0301_RS120245, 1154892.3.1282.peg, SAG0301_RS121705, WP_000514048.1, SAG0301_RS119585, SAG0301_RS117335, udk, cmk, SAG0301_RS119030, WP_000189639.1, SAG0301_RS112025, SAG0301_RS115675, WP_000909523.1, gmk, SAG0301_RS121340, WP_000715592.1, SAG0301_RS120390, SAG0301_RS112640, QOR44_RS05390, SAG0301_RS113165, SAG0301_RS113155, deoD, WP_000173383.1, 1154892.3.1899.peg, 1154892.3.849_17.peg, 1154892.3.2014_19.peg, SAG0301_RS116985, WP_000438314.1, 1154892.3.1005_16.peg, SAG0301_RS119295, SAG0301_RS111900, SAG0301_RS116170, SAG0301_RS120125, SAG0301_RS117370, SAG0301_RS120120, SAG0301_RS120130, SAG0301_RS117375, SAG0301_RS118215, 1154892.3.516_20.peg